One subsystem of Path2Models BMID000000141026, a genome-scale metabolic model of Methylococcus capsulatus (strain ATCC 33009 / NCIMB 11132 / Bath): 4 reactions and 5 genes.
The model assigns no subsystems; reactions are grouped by the KEGG pathway of their KEGG reaction, so a group may be only a fragment of its pathway. Arrows are two-way because the pipeline did not curate directions.

reaction | equation | compartment | EC | gene rule | PMID
dTDP-6-deoxy-L-talose:NADP+ 4-oxidoreductase | H(+) + dTDP-4-dehydro-6-deoxy-L-mannose(2-) + NADPH <=> NADP(+) + dTDP-6-deoxy-beta-L-mannose | intracellular | 1.1.1.133, 1.1.1.134 | rfbD | -
dTDP-4-dehydro-6-deoxy-D-glucose 3,5-epimerase | dTDP-4-dehydro-6-deoxy-L-mannose(2-) <=> dTDP-4-dehydro-6-deoxy-alpha-D-glucose | intracellular | 5.1.3.13 | rfbC | -
dTDPglucose 4,6-hydro-lyase | H2O + dTDP-4-dehydro-6-deoxy-alpha-D-glucose <=> dTDP-alpha-D-glucose | intracellular | 4.2.1.46 | MCA_RS05745 or rfbB | -
dTTP:alpha-D-glucose-1-phosphate thymidylyltransferase | H(+) + diphosphate(3-) + dTDP-alpha-D-glucose <=> H(+) + dTTP(3-) + alpha-D-glucose 1-phosphate(2-) | intracellular | 2.7.7.24, 2.7.7.33 | rfbA | -

Genes: rfbD, rfbC, MCA_RS05745, rfbB, rfbA

Subsystem: Polyketide sugar unit biosynthesis